Shigella dysenteriae M131649 SEED model (ModelSEED/ProjectNotebooks): Reactions with no subsystem (part 5 of 6)
Organism: Shigella dysenteriae M131649
904 reactions and 632 genes.

642. 8-methyl-3-hydroxy-nonanoyl-ACP hydro-lyase, EC 4.2.1.0
   8-methyl-3-hydroxy-nonanoyl-ACP ⇌ H2O + 8-methyl-trans-non-2-enoyl-ACP  (cytosol)
   Genes: peg.1644

643. 8-methyl-trans-non-2-enoyl-ACP:NAD+ oxidoreductase (A-specific), EC 1.3.1.0
   NADH + H+ + 8-methyl-trans-non-2-enoyl-ACP → NAD + 8-methyl-nonanoyl-ACP  (cytosol)
   Genes: peg.2340

644. Fe(III)dicitrate-ABC transport, EC 3.6.3.34, 7.2.2.r
   H2O [cytosol] + ATP [cytosol] + Fe(III)dicitrate [extracellular] → ADP [cytosol] + Phosphate [cytosol] + H+ [cytosol] + Fe(III)dicitrate [cytosol]
   Genes: (peg.2611 and peg.2614) or (peg.2611 and peg.2615)

645. Malate transport via proton symport (2 H)
   2 H+ [extracellular] + L-Malate [extracellular] ⇌ 2 H+ [cytosol] + L-Malate [cytosol]
   Genes: peg.580

646. methanesulfonate transport via ABC system
   H2O [cytosol] + ATP [cytosol] + methanesulfonate [extracellular] → ADP [cytosol] + Phosphate [cytosol] + H+ [cytosol] + methanesulfonate [cytosol]
   Genes: peg.3010 and peg.3011 and peg.3013

647. FMNH2-dependent monooxygenase (methanesulfonate), EC 1.14.14.34
   O2 + flavin_mononucleotide reduced_C17H22N4O9P + methanesulfonate → H2O + FMN + Formaldehyde + Sulfite  (cytosol)
   Genes: peg.3012

648. FMNH2:NADP+ oxidoreductase, EC 1.5.1.29
   NADPH + FMN + H+ → NADP + flavin_mononucleotide reduced_C17H22N4O9P  (cytosol)
   Genes: peg.2765 or peg.3014

649. FMNH2-dependent monooxygenase (sulfoacetate)
   O2 + flavin_mononucleotide reduced_C17H22N4O9P + Sulfoacetate → H2O + Glyoxalate + FMN + Sulfite  (cytosol)
   Genes: peg.3012

650. Glyoxylate carboxy-lyase (dimerizing), EC 4.1.1.47
   2 Glyoxalate + H+ → CO2 + Tartronate semialdehyde  (cytosol)
   Genes: peg.830

651. (R)-Glycerate:NADP+ oxidoreductase, EC 1.1.1.60
   NADP + Glycerate ⇌ NADPH + H+ + Tartronate semialdehyde  (cytosol)
   Genes: peg.1950

652. FMNH2:NAD+ oxidoreductase, EC 1.5.1.29
   NADH + FMN + H+ → NAD + flavin_mononucleotide reduced_C17H22N4O9P  (cytosol)
   Genes: peg.3014

653. FMN-dependent monooxygenase (hexanesulfonate)
   O2 + flavin_mononucleotide reduced_C17H22N4O9P + hexanesulfonate → H2O + FMN + Sulfite + hexanal  (cytosol)
   Genes: peg.3012

654. FMN-dependent monooxygenase (taurine), EC 1.14.14.5
   O2 + Taurine + flavin_mononucleotide reduced_C17H22N4O9P → H2O + FMN + Sulfite + Aminoacetaldehyde  (cytosol)
   Genes: peg.3012

655. FMNH2-dependent monooxygenase, EC 1.14.14.5
   O2 + flavin_mononucleotide reduced_C17H22N4O9P + Isethionate → H2O + FMN + Sulfite + Glycolaldehyde  (cytosol)
   Genes: peg.3012

656. FMNH2-dependent monooxygenase (ethanesulfonate)
   O2 + flavin_mononucleotide reduced_C17H22N4O9P + ethanesulfonate → H2O + FMN + Acetaldehyde + Sulfite  (cytosol)
   Genes: peg.3012

657. FMNH2-dependent monooxygenase (butanesulfonate), EC 1.14.14.5
   O2 + flavin_mononucleotide reduced_C17H22N4O9P + butanesulfonate → H2O + FMN + Sulfite + Butanal  (cytosol)
   Genes: peg.3012

658. Orthophosphate-ABC transport, EC 3.6.3.27, 3.A.1.7.-, 7.3.2.1
   H2O [cytosol] + ATP [cytosol] + Phosphate [extracellular] ⇌ ADP [cytosol] + 2 Phosphate [cytosol] + H+ [cytosol]
   Genes: peg.1256 and peg.1259 and peg.1260

659. Pantothenate sodium symporter
   PAN [extracellular] + Na+ [extracellular] ⇌ PAN [cytosol] + Na+ [cytosol]
   Genes: peg.1141

660. iron (II) transport via ABC system
   H2O [cytosol] + ATP [cytosol] + Fe2+ [extracellular] → ADP [cytosol] + Phosphate [cytosol] + H+ [cytosol] + Fe2+ [cytosol]
   Genes: peg.4661

661. (S)-3-Hydroxytetradecanoyl-CoA hydro-lyase, EC 4.2.1.17
   (S)-3-Hydroxytetradecanoyl-CoA ⇌ H2O + (2E)-Tetradecenoyl-CoA  (cytosol)
   Genes: peg.4086 or peg.448

662. acyl-CoA dehydrogenase (tetradecanoyl-CoA), EC 1.3.99.3
   NADH + H+ + (2E)-Tetradecenoyl-CoA → NAD + Myristoyl-CoA  (cytosol)
   Genes: peg.216

663. arsenite transporter via uniport
   Arsenite [cytosol] ⇌ Arsenite [extracellular]
   Genes: peg.4984

664. UDPglucose pyrophosphohydrolase, EC 3.6.1.8
   H2O + UDP-glucose → Glucose-1-phosphate + UMP  (cytosol)
   Genes: peg.1199 or peg.3617 or peg.4869

665. cpd00155 phosphorylase, EC 2.4.1.1
   Phosphate + H+ + Glycogen ⇌ Glucose-1-phosphate + glycogen(n-1)  (cytosol)
   Genes: peg.4965

666. glycogen synthase (ADPGlc), EC 2.4.1.21
   ADPglucose + glycogen(n-1) ⇌ ADP + Glycogen  (cytosol)
   Genes: peg.4964

667. Gly-Try ABC transporters, EC 3.A.1.5.-
   H2O [cytosol] + ATP [cytosol] + Gly-Tyr [extracellular] → ADP [cytosol] + Phosphate [cytosol] + Gly-Tyr [cytosol]
   Genes: peg.2962 or peg.2963 or peg.2964 or peg.2965 or peg.2966 or peg.3254 or peg.3255 or peg.3329 or peg.4521 or peg.4522 or peg.5357 or peg.5358 or peg.554 or peg.555 or peg.556 or peg.557 or peg.558 or peg.719

668. Sulfate-ABC transport, EC 3.6.3.25
   H2O [cytosol] + ATP [cytosol] + Sulfate [extracellular] → ADP [cytosol] + Phosphate [cytosol] + Sulfate [cytosol] + H+ [cytosol]
   Genes: peg.4192 or (peg.4200 and peg.4201 and peg.4202 and peg.4203)

669. Sulfate adenyltransferase, EC 2.7.7.4
   H2O + ATP + GTP + Sulfate ⇌ Phosphate + PPi + GDP + APS  (cytosol)
   Genes: peg.3821 and peg.3822

670. sulfate transport in via proton symport, EC 2.A.53.-.-
   Sulfate [extracellular] + H+ [extracellular] ⇌ Sulfate [cytosol] + H+ [cytosol]
   Genes: UNIVERSAL

671. NADH dehydrogenase (ubiquinone-8 & 3.5 protons), EC 1.6.5.3
   NADH [cytosol] + 4.5 H+ [cytosol] + Ubiquinone-8 [cytosol] ⇌ NAD [cytosol] + 3.5 H+ [extracellular] + Ubiquinol-8 [cytosol]
   Genes: peg.507 and peg.508 and peg.509 and peg.510 and peg.511 and peg.512 and peg.513 and peg.514 and peg.515 and peg.516 and peg.517 and peg.518 and peg.520

672. Cytidine ion-coupled transport
   H+ [extracellular] + Cytidine [extracellular] ⇌ H+ [cytosol] + Cytidine [cytosol]
   Genes: peg.3143 or peg.3448 or peg.3967 or peg.4775

673. GTP:cytidine 5'-phosphotransferase, EC 2.7.1.48
   GTP + Cytidine ⇌ GDP + CMP  (cytosol)
   Genes: peg.3037

674. UTP:cytidine 5'-phosphotransferase, EC 2.7.1.48
   UTP + Cytidine ⇌ UDP + CMP  (cytosol)
   Genes: peg.3037

675. ATP:cytidine 5'-phosphotransferase, EC 2.7.1.48
   ATP + Cytidine ⇌ ADP + CMP  (cytosol)
   Genes: peg.3037

676. FACOAL140(ISO), EC 6.2.1.3
   ATP + CoA + H+ + fa1 → PPi + AMP + fa1coa  (cytosol)
   Genes: peg.2229 or peg.3467 or peg.5435 or peg.5438 or peg.960

677. 3-phenylpropionate transport via proton symport, reversible
   H+ [extracellular] + Phenylpropanoate [extracellular] ⇌ H+ [cytosol] + Phenylpropanoate [cytosol]
   Genes: peg.3513

678. deoxyguanosine transport in via proton symport
   H+ [extracellular] + Deoxyguanosine [extracellular] ⇌ H+ [cytosol] + Deoxyguanosine [cytosol]
   Genes: peg.3143 or peg.3448 or peg.3967 or peg.4775

679. Isethionate transport via ABC system
   H2O [cytosol] + ATP [cytosol] + Isethionate [extracellular] → ADP [cytosol] + Phosphate [cytosol] + H+ [cytosol] + Isethionate [cytosol]
   Genes: peg.3010 and peg.3011 and peg.3013

680. Ureidoglycolate amidohydrolase (decarboxylating), EC 3.5.3.19
   H2O + 2 H+ + Ureidoglycolate → CO2 + 2 NH3 + Glyoxalate  (cytosol)
   Genes: peg.828

681. 2-oxoglutarate transport in via proton symport, EC 2.A.1.6.-
   2-Oxoglutarate [extracellular] + H+ [extracellular] ⇌ 2-Oxoglutarate [cytosol] + H+ [cytosol]
   Genes: peg.2877

682. NADH dehydrogenase (ubiquinone-8 ), EC 1.6.5.3
   NADH + H+ + Ubiquinone-8 → NAD + Ubiquinol-8  (cytosol)
   Genes: peg.892

683. Dipeptide transport via ABC system (gly-glu)
   H2O [cytosol] + ATP [cytosol] + gly-glu-L [extracellular] → ADP [cytosol] + Phosphate [cytosol] + H+ [cytosol] + gly-glu-L [cytosol]
   Genes: peg.2962 or peg.2963 or peg.2964 or peg.2965 or peg.2966 or peg.3254 or peg.3255 or peg.3329 or peg.4521 or peg.4522 or peg.5357 or peg.5358 or peg.554 or peg.555 or peg.556 or peg.557 or peg.558 or peg.719

684. Spermidine-ABC transport, EC 3.6.3.31
   H2O [cytosol] + ATP [cytosol] + Spermidine [extracellular] → ADP [cytosol] + Phosphate [cytosol] + H+ [cytosol] + Spermidine [cytosol]
   Genes: (peg.185 and peg.186 and peg.187 and peg.188 and peg.2768 and peg.2769 and peg.2770 and peg.2771) or (peg.185 and peg.186 and peg.187 and peg.2768 and peg.2769 and peg.2770 and peg.2771 and peg.4350) or (peg.185 and peg.186 and peg.188 and peg.2768 and peg.2769 and peg.2770 and peg.2771 and peg.4345) or (peg.185 and peg.186 and peg.188 and peg.2768 and peg.2769 and peg.2770 and peg.2771 and peg.4346) or (peg.185 and peg.186 and peg.2768 and peg.2769 and peg.2770 and peg.2771 and peg.4345 and peg.4350) or (peg.185 and peg.186 and peg.2768 and peg.2769 and peg.2770 and peg.2771 and peg.4346 and peg.4350) or (peg.185 and peg.187 and peg.188 and peg.2768 and peg.2769 and peg.2770 and peg.2771 and peg.4347) or (peg.185 and peg.187 and peg.188 and peg.2768 and peg.2769 and peg.2770 and peg.2771 and peg.4348) or (peg.185 and peg.187 and peg.2768 and peg.2769 and peg.2770 and peg.2771 and peg.4347 and peg.4350) or (peg.185 and peg.187 and peg.2768 and peg.2769 and peg.2770 and peg.2771 and peg.4348 and peg.4350) or (peg.185 and peg.188 and peg.2768 and peg.2769 and peg.2770 and peg.2771 and peg.4345 and peg.4347) or (peg.185 and peg.188 and peg.2768 and peg.2769 and peg.2770 and peg.2771 and peg.4345 and peg.4348) or (peg.185 and peg.188 and peg.2768 and peg.2769 and peg.2770 and peg.2771 and peg.4346 and peg.4347) or (peg.185 and peg.188 and peg.2768 and peg.2769 and peg.2770 and peg.2771 and peg.4346 and peg.4348) or (peg.185 and peg.2768 and peg.2769 and peg.2770 and peg.2771 and peg.4345 and peg.4347 and peg.4350) or (peg.185 and peg.2768 and peg.2769 and peg.2770 and peg.2771 and peg.4345 and peg.4348 and peg.4350) or (peg.185 and peg.2768 and peg.2769 and peg.2770 and peg.2771 and peg.4346 and peg.4347 and peg.4350) or (peg.185 and peg.2768 and peg.2769 and peg.2770 and peg.2771 and peg.4346 and peg.4348 and peg.4350) or (peg.186 and peg.187 and peg.188 and peg.2768 and peg.2769 and peg.2770 and peg.2771 and peg.4349) or (peg.186 and peg.187 and peg.2768 and peg.2769 and peg.2770 and peg.2771 and peg.4349 and peg.4350) or (peg.186 and peg.188 and peg.2768 and peg.2769 and peg.2770 and peg.2771 and peg.4345 and peg.4349) or (peg.186 and peg.188 and peg.2768 and peg.2769 and peg.2770 and peg.2771 and peg.4346 and peg.4349) or (peg.186 and peg.2768 and peg.2769 and peg.2770 and peg.2771 and peg.4345 and peg.4349 and peg.4350) or (peg.186 and peg.2768 and peg.2769 and peg.2770 and peg.2771 and peg.4346 and peg.4349 and peg.4350) or (peg.187 and peg.188 and peg.2768 and peg.2769 and peg.2770 and peg.2771 and peg.4347 and peg.4349) or (peg.187 and peg.188 and peg.2768 and peg.2769 and peg.2770 and peg.2771 and peg.4348 and peg.4349) or (peg.187 and peg.2768 and peg.2769 and peg.2770 and peg.2771 and peg.4347 and peg.4349 and peg.4350) or (peg.187 and peg.2768 and peg.2769 and peg.2770 and peg.2771 and peg.4348 and peg.4349 and peg.4350) or (peg.188 and peg.2768 and peg.2769 and peg.2770 and peg.2771 and peg.4345 and peg.4347 and peg.4349) or (peg.188 and peg.2768 and peg.2769 and peg.2770 and peg.2771 and peg.4345 and peg.4348 and peg.4349) or (peg.188 and peg.2768 and peg.2769 and peg.2770 and peg.2771 and peg.4346 and peg.4347 and peg.4349) or (peg.188 and peg.2768 and peg.2769 and peg.2770 and peg.2771 and peg.4346 and peg.4348 and peg.4349) or (peg.2768 and peg.2769 and peg.2770 and peg.2771 and peg.4345 and peg.4347 and peg.4349 and peg.4350) or (peg.2768 and peg.2769 and peg.2770 and peg.2771 and peg.4345 and peg.4348 and peg.4349 and peg.4350) or (peg.2768 and peg.2769 and peg.2770 and peg.2771 and peg.4346 and peg.4347 and peg.4349 and peg.4350) or (peg.2768 and peg.2769 and peg.2770 and peg.2771 and peg.4346 and peg.4348 and peg.4349 and peg.4350)

685. manganese transport in via proton symport, EC 2.A.55.-.-
   Mn2+ [extracellular] + H+ [extracellular] → Mn2+ [cytosol] + H+ [cytosol]
   Genes: peg.3720

686. formate transport in via proton symport
   Formate [extracellular] + H+ [extracellular] ⇌ Formate [cytosol] + H+ [cytosol]
   Genes: peg.1418 or peg.2165

687. formate dehydrogenase (quinone-8: 2 protons), EC 1.2.2.1
   Formate [cytosol] + 3 H+ [cytosol] + Ubiquinone-8 [cytosol] → CO2 [cytosol] + 2 H+ [extracellular] + Ubiquinol-8 [cytosol]
   Genes: (peg.3998 and peg.3999 and peg.5346 and peg.5348 and peg.5350 and peg.6286) or (peg.3998 and peg.3999 and peg.5348 and peg.5350 and peg.6285 and peg.6286)

688. Urea-1-carboxylate amidohydrolase, EC 3.5.1.54
   H2O + 3 H+ + Allophanate → 2 CO2 + 2 NH3  (cytosol)
   Genes: peg.4901 and peg.4902

689. Manganese-ABC transport, EC 3.6.3.35, 3.A.1.15.-, 7.2.2.c
   H2O [cytosol] + ATP [cytosol] + Mn2+ [extracellular] → ADP [cytosol] + Phosphate [cytosol] + Mn2+ [cytosol] + H+ [cytosol]
   Genes: peg.2261 and peg.2262 and peg.2263 and peg.2264

690. molybdate transport via ABC system, EC 3.6.3.29, 3.A.1.8.-
   H2O [cytosol] + ATP [cytosol] + Molybdate [extracellular] → ADP [cytosol] + Phosphate [cytosol] + H+ [cytosol] + Molybdate [cytosol]
   Genes: peg.3564 or (peg.3565 and peg.3566)

691. Glutathione:hydrogen-peroxide oxidoreductase, EC 1.11.1.9
   H2O2 + 2 GSH → 2 H2O + Oxidized glutathione  (cytosol)
   Genes: peg.3909

692. glutathione:NADP+ oxidoreductase, EC 1.8.1.7
   NADP + 2 GSH ⇌ NADPH + H+ + Oxidized glutathione  (cytosol)
   Genes: peg.4980

693. glucuronate transport in via proton symport, EC 2.A.1.14.-
   H+ [extracellular] + Glucuronate [extracellular] ⇌ H+ [cytosol] + Glucuronate [cytosol]
   Genes: peg.270 or peg.4369

694. sulfoacetate transport via ABC system
   H2O [cytosol] + ATP [cytosol] + Sulfoacetate [extracellular] → ADP [cytosol] + Phosphate [cytosol] + H+ [cytosol] + Sulfoacetate [cytosol]
   Genes: peg.3010 and peg.3011 and peg.3013

695. Guanosine ion-coupled transport
   H+ [extracellular] + Guanosine [extracellular] ⇌ H+ [cytosol] + Guanosine [cytosol]
   Genes: peg.3143 or peg.3448 or peg.3967

696. (S)-3-Hydroxyhexadecanoyl-CoA:NAD+ oxidoreductase, EC 1.1.1.35
   NAD + (S)-3-Hydroxyhexadecanoyl-CoA ⇌ NADH + H+ + 3-Oxopalmitoyl-CoA  (cytosol)
   Genes: peg.4086 or peg.448

697. EX_pro_L_e
   L-Proline [extracellular] ⇌ L-Proline [cytosol]
   Genes: peg.3236

698. L-proline transport in via proton symport
   H+ [extracellular] + L-Proline [extracellular] ⇌ H+ [cytosol] + L-Proline [cytosol]
   Genes: peg.3236

699. Na+:proline symport
   L-Proline [extracellular] + Na+ [extracellular] ⇌ L-Proline [cytosol] + Na+ [cytosol]
   Genes: peg.1012

700. D-serine transport in/out via proton symport, EC 2.A.3.1.-
   H+ [extracellular] + D-Serine [extracellular] ⇌ H+ [cytosol] + D-Serine [cytosol]
   Genes: peg.1934

701. Zinc-ABC transport, EC 3.A.1.15.-, 7.2.2.s
   H2O [cytosol] + ATP [cytosol] + Zn2+ [extracellular] → ADP [cytosol] + Phosphate [cytosol] + Zn2+ [cytosol] + H+ [cytosol]
   Genes: peg.115 and peg.116 and peg.117

702. (R,R)-Tartrate carboxy-lyase, EC 4.1.1.73
   H+ + Tartrate → CO2 + Glycerate  (cytosol)
   Genes: peg.2220

703. Uridine ion-coupled transport
   H+ [extracellular] + Uridine [extracellular] ⇌ H+ [cytosol] + Uridine [cytosol]
   Genes: peg.3143 or peg.3448 or peg.3967 or peg.4775

704. sn-Glycerol ABC transport, EC 3.6.3.20, 7.6.2.j
   H2O [cytosol] + ATP [cytosol] + Glycerol-3-phosphate [extracellular] → ADP [cytosol] + Phosphate [cytosol] + H+ [cytosol] + Glycerol-3-phosphate [cytosol]
   Genes: peg.2805 or peg.2806 or peg.2807 or peg.2808 or peg.2809

705. L-Histidine-ABC transport, EC 3.6.3.21
   H2O [cytosol] + ATP [cytosol] + L-Histidine [extracellular] → ADP [cytosol] + Phosphate [cytosol] + H+ [cytosol] + L-Histidine [cytosol]
   Genes: peg.481 or peg.482 or peg.483 or peg.484

706. potassium transport out via proton antiport, EC 2.A.37.-.-
   H+ [extracellular] + K+ [cytosol] ⇌ H+ [cytosol] + K+ [extracellular]
   Genes: peg.4083 or peg.5115

707. (S)-Hydroxyoctanoyl-CoA:NAD+ oxidoreductase, EC 1.1.1.35
   NAD + (S)-Hydroxyoctanoyl-CoA ⇌ NADH + H+ + 3-Oxooctanoyl-CoA  (cytosol)
   Genes: peg.4086 or peg.448

708. 4-Nitrophenyl phosphate phosphohydrolase, EC 3.1.3.1
   H2O + 4-Nitrophenyl phosphate → Phosphate + H+ + PNP  (cytosol)
   Genes: peg.5915 or peg.853

709. FACOAL150(anteiso), EC 6.2.1.3
   ATP + CoA + H+ + fa4 → PPi + AMP + fa4coa  (cytosol)
   Genes: peg.2229 or peg.3467 or peg.5435 or peg.5438 or peg.960

710. (S)-3-hydroxyacyl-CoA:NAD+ oxidoreductase, EC 1.1.1.35
   NAD + (3S)-3-Hydroxyadipyl-CoA ⇌ NADH + H+ + 3-Oxoadipyl-CoA  (cytosol)
   Genes: peg.4086 or peg.448

711. (S)-3-Hydroxydodecanoyl-CoA:NAD+ oxidoreductase, EC 1.1.1.35
   NAD + (S)-3-Hydroxydodecanoyl-CoA ⇌ NADH + H+ + 3-Oxododecanoyl-CoA  (cytosol)
   Genes: peg.4086 or peg.448

712. Dipeptide transport via ABC system (cgly), EC 3.6.3.23, 3.A.1.5.-
   H2O [cytosol] + ATP [cytosol] + Cys-Gly [extracellular] → ADP [cytosol] + Phosphate [cytosol] + H+ [cytosol] + Cys-Gly [cytosol]
   Genes: peg.2962 or peg.2963 or peg.2964 or peg.2965 or peg.2966 or peg.3254 or peg.3255 or peg.3329 or peg.4521 or peg.4522 or peg.5357 or peg.5358 or peg.554 or peg.555 or peg.556 or peg.557 or peg.558 or peg.719

713. Arsenate transporter
   Arsenate [cytosol] → Arsenate [extracellular]
   Genes: peg.4984

714. tartrate dehydrogenase, EC 1.1.1.93
   NAD + Tartrate ⇌ NADH + H+ + Oxaloglycolate  (cytosol)
   Genes: peg.2220

715. meso-Tartaric acid:NAD+ oxidoreductase, EC 1.1.1.93
   NAD + meso-Tartrate ⇌ NADH + H+ + Oxaloglycolate  (cytosol)
   Genes: peg.2220

716. palmitoyl-lipoteichoic acid synthesis (n=24), linked, N-acetylglucosamine substituted, EC 2.7.8.-
   24 UDP-N-acetylglucosamine + Palmitoyllipoteichoic acid (n=24), linked, unsubstituted ⇌ 24 UDP + Palmitoyllipoteichoic acid (n=24), linked, N-acetyl-D-glucosamine  (cytosol)
   Genes: peg.2112

717. myristoyl-lipoteichoic acid synthesis (n=24), linked, N-acetylglucosamine substituted, EC 2.7.8.-
   24 UDP-N-acetylglucosamine + Myristoyllipoteichoic acid (n=24), linked, unsubstituted ⇌ 24 UDP + Myristoyllipoteichoic acid (n=24), linked, N-acetyl-D-glucosamine  (cytosol)
   Genes: peg.2112

718. FACOAL150(ISO), EC 6.2.1.3
   ATP + CoA + H+ + fa3 → PPi + AMP + fa3coa  (cytosol)
   Genes: peg.2229 or peg.3467 or peg.5435 or peg.5438 or peg.960

719. Thymidine ion-coupled transport
   H+ [extracellular] + Thymidine [extracellular] ⇌ H+ [cytosol] + Thymidine [cytosol]
   Genes: peg.3143 or peg.3448 or peg.3967 or peg.4775

720. anteisoheptadecanoyl-lipoteichoic acid synthesis (n=24), linked, N-acetylglucosamine substituted, EC 2.7.8.-
   24 UDP-N-acetylglucosamine + Anteisoheptadecanoyllipoteichoic acid (n=24), linked, unsubstituted ⇌ 24 UDP + Anteisoheptadecanoyllipoteichoic acid (n=24), linked, N-acetyl-D-glucosamine  (cytosol)
   Genes: peg.2112

721. trans,trans-Farnesyl-diphosphate:isopentenyl-diphosphate, EC 2.5.1.29
   Isopentenyldiphosphate + Farnesyldiphosphate → PPi + Geranylgeranyl diphosphate  (cytosol)
   Genes: peg.1071

722. GGTT, EC 2.5.1.81
   Isopentenyldiphosphate + Geranylgeranyl diphosphate → PPi + pendp  (cytosol)
   Genes: peg.1071

723. PPTT, EC 2.5.1.33
   Isopentenyldiphosphate + pendp → PPi + all-trans-Hexaprenyl diphosphate  (cytosol)
   Genes: peg.1071

724. trans-hexaprenyltranstransferase, EC 2.5.1.30
   Isopentenyldiphosphate + all-trans-Hexaprenyl diphosphate → PPi + all-trans-Heptaprenyl diphosphate  (cytosol)
   Genes: peg.1071

725. rxn12008, EC 2.5.1.-
   Isopentenyldiphosphate + all-trans-Heptaprenyl diphosphate → PPi + Farnesylfarnesylgeraniol  (cytosol)
   Genes: peg.1071

726. 1,4-dihydroxy-2-naphthoate octaprenyltransferase, EC 2.5.1.74
   H+ + 1-4-Dihydroxy-2-naphthoate + Farnesylfarnesylgeraniol → CO2 + PPi + 2-Demethylmenaquinol 8  (cytosol)
   Genes: peg.4806 or peg.4817

727. adenylate kinase (Inorganic triphosphate), EC 2.7.4.3
   AMP + H+ + Triphosphate ⇌ ADP + PPi  (cytosol)
   Genes: peg.1190

728. Potassium uptake, EC 1.A.1.-.-
   K+ [extracellular] ⇌ K+ [cytosol]
   Genes: peg.1181 or peg.135 or peg.2710

729. ethanesulfonate transport via ABC system
   H2O [cytosol] + ATP [cytosol] + ethanesulfonate [extracellular] → ADP [cytosol] + Phosphate [cytosol] + H+ [cytosol] + ethanesulfonate [cytosol]
   Genes: peg.3010 and peg.3011 and peg.3013

730. Carbonic acid hydro-lyase, EC 4.2.1.1
   H+ + H2CO3 ⇌ H2O + CO2  (cytosol)
   Genes: peg.4322

731. 5'-nucleotidase (dUMP), EC 3.1.3.5
   H2O + dUMP → Phosphate + H+ + Deoxyuridine  (cytosol)
   Genes: peg.1199 or peg.2039 or peg.3617 or peg.3814 or peg.4869

732. deoxyuridine transport in via proton symport
   H+ [extracellular] + Deoxyuridine [extracellular] ⇌ H+ [cytosol] + Deoxyuridine [cytosol]
   Genes: peg.3143 or peg.3448 or peg.3967 or peg.4775

733. Dipeptide transport via ABC system (ala-glu), EC 3.A.1.5.-
   H2O [cytosol] + ATP [cytosol] + ala-L-glu-L [extracellular] → ADP [cytosol] + Phosphate [cytosol] + H+ [cytosol] + ala-L-glu-L [cytosol]
   Genes: peg.2962 or peg.2963 or peg.2964 or peg.2965 or peg.2966 or peg.3254 or peg.3255 or peg.3329 or peg.4521 or peg.4522 or peg.5357 or peg.5358 or peg.554 or peg.555 or peg.556 or peg.557 or peg.558 or peg.719

734. Dipeptide transport via ABC system (gly-gln), EC 3.6.3.23, 3.A.1.5.-
   H2O [cytosol] + ATP [cytosol] + Gly-Gln [extracellular] → ADP [cytosol] + Phosphate [cytosol] + H+ [cytosol] + Gly-Gln [cytosol]
   Genes: peg.2962 or peg.2963 or peg.2964 or peg.2965 or peg.2966 or peg.3254 or peg.3255 or peg.3329 or peg.4521 or peg.4522 or peg.5357 or peg.5358 or peg.554 or peg.555 or peg.556 or peg.557 or peg.558 or peg.719

735. L-Methionine ABC transport, EC 3.6.3.22
   H2O [cytosol] + ATP [cytosol] + L-Methionine [extracellular] → ADP [cytosol] + Phosphate [cytosol] + L-Methionine [cytosol] + H+ [cytosol]
   Genes: (peg.1667 and peg.1668 and peg.1670) or (peg.1668 and peg.1670 and peg.637)

736. Branched chain amino acid:H+ symporter (Isoleucine)
   H+ [extracellular] + L-Isoleucine [extracellular] ⇌ H+ [cytosol] + L-Isoleucine [cytosol]
   Genes: peg.702

737. ATP:D-ribulose 5-phosphotransferase, EC 2.7.1.16
   ATP + D-Ribulose ⇌ ADP + D-Ribulose5-phosphate  (cytosol)
   Genes: peg.1776

738. isotetradecanoyl-lipoteichoic acid synthesis (n=24), linked, N-acetylglucosamine substituted, EC 2.7.8.-
   24 UDP-N-acetylglucosamine + Isotetradecanoyllipoteichoic acid (n=24), linked, unsubstituted ⇌ 24 UDP + Isotetradecanoyllipoteichoic acid (n=24), linked, N-acetyl-D-glucosamine  (cytosol)
   Genes: peg.2112

739. ATP:L-rhamnulose 1-phosphotransferase, EC 2.7.1.5
   ATP + L-Lyxulose ⇌ ADP + L-Xylulose 1-phosphate  (cytosol)
   Genes: peg.3988

740. Dipeptide transport via ABC system (gly-asn), EC 3.A.1.5.-
   H2O [cytosol] + ATP [cytosol] + gly-asn-L [extracellular] → ADP [cytosol] + Phosphate [cytosol] + H+ [cytosol] + gly-asn-L [cytosol]
   Genes: peg.2962 or peg.2963 or peg.2964 or peg.2965 or peg.2966 or peg.3254 or peg.3255 or peg.3329 or peg.4521 or peg.4522 or peg.5357 or peg.5358 or peg.554 or peg.555 or peg.556 or peg.557 or peg.558 or peg.719

741. (S)-Hydroxydecanoyl-CoA:NAD+ oxidoreductase, EC 1.1.1.35
   NAD + (S)-Hydroxydecanoyl-CoA ⇌ NADH + H+ + 3-Oxodecanoyl-CoA  (cytosol)
   Genes: peg.4086 or peg.448

742. FACOAL170(anteiso), EC 6.2.1.3
   ATP + CoA + H+ + fa12 → PPi + AMP + fa12coa  (cytosol)
   Genes: peg.2229 or peg.3467 or peg.5435 or peg.5438 or peg.960

743. cadmium transport out via ABC system, EC 3.6.3.3, 3.6.3.46, 3.A.3.-.-
   H2O [cytosol] + ATP [cytosol] + Cd2+ [cytosol] → ADP [cytosol] + Phosphate [cytosol] + H+ [cytosol] + Cd2+ [extracellular]
   Genes: peg.1203 or peg.2785

744. Maltotriose transport via ABC system, EC 3.6.3.18
   H2O [cytosol] + ATP [cytosol] + Amylotriose [extracellular] → ADP [cytosol] + Phosphate [cytosol] + H+ [cytosol] + Amylotriose [cytosol]
   Genes: (peg.2953 and peg.4163 and peg.4166 and peg.4168) or (peg.2953 and peg.4165 and peg.4166 and peg.4168) or (peg.4160 and peg.4163 and peg.4166 and peg.4168) or (peg.4160 and peg.4165 and peg.4166 and peg.4168) or (peg.4162 and peg.4163 and peg.4166 and peg.4168) or (peg.4162 and peg.4165 and peg.4166 and peg.4168) or peg.4169

745. calcium transport in/out via proton antiporter, EC 2.A.19.-.-
   Ca2+ [cytosol] + H+ [extracellular] ⇌ Ca2+ [extracellular] + H+ [cytosol]
   Genes: peg.4393

746. Phosphoenolpyruvate:UDP-N-acetyl-D-glucosamine, EC 2.5.1.7
   UDP-N-acetylglucosamine + Phosphoenolpyruvate ⇌ Phosphate + H+ + UDP-N-acetylglucosamine enolpyruvate  (cytosol)
   Genes: peg.1072

747. UDP-N-acetylmuramate:NADP+ oxidoreductase, EC 1.1.1.158
   NADPH + H+ + UDP-N-acetylglucosamine enolpyruvate → NADP + UDP-MurNAc  (cytosol)
   Genes: peg.895

748. dihydoorotic acid dehydrogenase (quinone8), EC 1.3.3.1
   S-Dihydroorotate + Ubiquinone-8 → Orotate + Ubiquinol-8  (cytosol)
   Genes: peg.4540

749. 2-dehydro-3-deoxy-D-gluconate transport via proton symport, reversible
   H+ [extracellular] + 2-keto-3-deoxygluconate [extracellular] ⇌ H+ [cytosol] + 2-keto-3-deoxygluconate [cytosol]
   Genes: peg.3983

750. L-methionine S-oxide transport via ABC system
   H2O [cytosol] + ATP [cytosol] + L-Methionine S-oxide [extracellular] → ADP [cytosol] + Phosphate [cytosol] + H+ [cytosol] + L-Methionine S-oxide [cytosol]
   Genes: (peg.1667 and peg.1668 and peg.1670) or (peg.1668 and peg.1670 and peg.637)

751. succinate dehyrdogenase
   FADH2 + Ubiquinone-8 → FAD + Ubiquinol-8  (cytosol)
   Genes: (peg.1912 and peg.1913) or (peg.1912 and peg.4885) or (peg.1913 and peg.4886) or peg.3749 or peg.3750 or (peg.4885 and peg.4886) or peg.4887 or peg.4888

752. (S)-Hydroxyhexanoyl-CoA hydro-lyase, EC 4.2.1.17
   (S)-Hydroxyhexanoyl-CoA ⇌ H2O + (2E)-Hexenoyl-CoA  (cytosol)
   Genes: peg.4086 or peg.448

753. acyl-CoA dehydrogenase (hexanoyl-CoA), EC 1.3.99.3
   NADH + H+ + (2E)-Hexenoyl-CoA → NAD + Hexanoyl-CoA  (cytosol)
   Genes: peg.216

754. NADPH:NAD+ oxidoreductase (B-specific), EC 1.6.1.1
   NAD + NADPH ⇌ NADH + NADP  (cytosol)
   Genes: peg.374 or peg.5264 or peg.5265

755. Dipeptide transport via ABC system (gly-asp), EC 3.6.3.23
   H2O [cytosol] + ATP [cytosol] + gly-asp-L [extracellular] → ADP [cytosol] + Phosphate [cytosol] + H+ [cytosol] + gly-asp-L [cytosol]
   Genes: peg.2962 or peg.2963 or peg.2964 or peg.2965 or peg.2966 or peg.3254 or peg.3255 or peg.3329 or peg.4521 or peg.4522 or peg.5357 or peg.5358 or peg.554 or peg.555 or peg.556 or peg.557 or peg.558 or peg.719

756. cysteate transport via ABC system
   H2O [cytosol] + ATP [cytosol] + L-Cysteate [extracellular] → ADP [cytosol] + Phosphate [cytosol] + H+ [cytosol] + L-Cysteate [cytosol]
   Genes: peg.3010 and peg.3011 and peg.3013

757. Mercury (Hg+2) ABC transporter
   H2O [cytosol] + ATP [cytosol] + Hg2+ [cytosol] → ADP [cytosol] + Phosphate [cytosol] + H+ [cytosol] + Hg2+ [extracellular]
   Genes: peg.1203 or peg.2785

758. Ferrichrome ABC transport
   H2O [cytosol] + ATP [cytosol] + Ferrichrome [extracellular] → ADP [cytosol] + Phosphate [cytosol] + H+ [cytosol] + Ferrichrome [cytosol]
   Genes: peg.292 and peg.293 and peg.294

759. L-Arginine-ABC transport, EC 3.6.3.21, 3.A.1.3.-
   H2O [cytosol] + ATP [cytosol] + L-Arginine [extracellular] → ADP [cytosol] + Phosphate [cytosol] + L-Arginine [cytosol] + H+ [cytosol]
   Genes: peg.1605 or peg.1606 or peg.1608

760. arginine/ornithine antiporter
   L-Arginine [extracellular] + Ornithine [cytosol] ⇌ L-Arginine [cytosol] + Ornithine [extracellular]
   Genes: peg.5267

761. L-Ornithine-ABC transport, EC 3.6.3.21
   H2O [cytosol] + ATP [cytosol] + Ornithine [extracellular] → ADP [cytosol] + Phosphate [cytosol] + Ornithine [cytosol] + H+ [cytosol]
   Genes: peg.480

762. isoheptadecanoyl-lipoteichoic acid synthesis (n=24), linked, N-acetylglucosamine substituted, EC 2.7.8.-
   24 UDP-N-acetylglucosamine + Isoheptadecanoyllipoteichoic acid (n=24), linked, unsubstituted ⇌ 24 UDP + Isoheptadecanoyllipoteichoic acid (n=24), linked, N-acetyl-D-glucosamine  (cytosol)
   Genes: peg.2112

763. butanesulfonate transport via ABC system
   H2O [cytosol] + ATP [cytosol] + butanesulfonate [extracellular] → ADP [cytosol] + Phosphate [cytosol] + H+ [cytosol] + butanesulfonate [cytosol]
   Genes: peg.3010 and peg.3011 and peg.3013

764. Fucose 1-phosphate transport via phosphate antiport
   2 Phosphate [cytosol] + L-Fucose 1-phosphate [extracellular] ⇌ 2 Phosphate [extracellular] + L-Fucose 1-phosphate [cytosol]
   Genes: peg.3186

765. ATP:GTP 3'-pyrophosphotransferase, EC 2.7.6.5
   ATP + GTP ⇌ AMP + Guanosine 5'-triphosphate,3'-diphosphate  (cytosol)
   Genes: peg.3638 or peg.3639 or peg.73

766. Guanosine 3'-diphosphate 5'-triphosphate 5'-phosphohydrolase, EC 3.6.1.11
   H2O + Guanosine 5'-triphosphate,3'-diphosphate → Phosphate + H+ + Guanosine 3',5'-bis(diphosphate)  (cytosol)
   Genes: peg.2108

767. Guanosine-3',5'-bis(diphosphate) 3'-pyrophosphohydrolase, EC 3.1.7.2
   H2O + Guanosine 3',5'-bis(diphosphate) → PPi + GDP  (cytosol)
   Genes: peg.3638 or peg.3639

768. galactarate transport in via proton symport, EC 2.A.3.1.-
   H+ [extracellular] + D-Mucic acid [extracellular] ⇌ H+ [cytosol] + D-Mucic acid [cytosol]
   Genes: peg.1953 or peg.66

769. hexanesulfonate transport via ABC system
   H2O [cytosol] + ATP [cytosol] + hexanesulfonate [extracellular] → ADP [cytosol] + Phosphate [cytosol] + H+ [cytosol] + hexanesulfonate [cytosol]
   Genes: peg.3010 and peg.3011 and peg.3013

770. galacturonate transport in via proton symport, EC 2.A.1.14.-
   H+ [extracellular] + D-Galacturonate [extracellular] ⇌ H+ [cytosol] + D-Galacturonate [cytosol]
   Genes: peg.270 or peg.4369

771. L-lactate reversible transport via proton symport
   H+ [extracellular] + L-Lactate [extracellular] ⇌ H+ [cytosol] + L-Lactate [cytosol]
   Genes: peg.5564

772. NADPH:protein-disulfide oxidoreductase, EC 1.8.1.8
   NADP + Protein dithiol ⇌ NADPH + H+ + Protein disulfide  (cytosol)
   Genes: peg.2198 or peg.3830

773. Undecaprenyl-diphospho-N-acetylmuramoyl-(N-acetylglucosamine)-, EC 6.3.1.2
   ATP + NH3 + Undecaprenyl-diphospho-N-acetylmuramoyl-(N-acetylglucosamine)-L-alanyl-D-glutamyl-L-lysyl-D-alanyl-D-alanine → ADP + Phosphate + H+ + Undecaprenyl-diphospho-N-acetylmuramoyl-(N-acetylglucosamine)-L-alanyl-D-glutaminyl-L-lysyl-D-alanyl-D-alanine  (cytosol)
   Genes: peg.2174

774. Dipeptide transport via ABC system (ala-gly), EC 3.6.3.23, 3.A.1.5.-
   H2O [cytosol] + ATP [cytosol] + L-alanylglycine [extracellular] → ADP [cytosol] + Phosphate [cytosol] + H+ [cytosol] + L-alanylglycine [cytosol]
   Genes: peg.2962 or peg.2963 or peg.2964 or peg.2965 or peg.2966 or peg.3254 or peg.3255 or peg.3329 or peg.4521 or peg.4522 or peg.5357 or peg.5358 or peg.554 or peg.555 or peg.556 or peg.557 or peg.558 or peg.719

775. MOPS transport via ABC system
   H2O [cytosol] + ATP [cytosol] + MOPS [extracellular] → ADP [cytosol] + Phosphate [cytosol] + H+ [cytosol] + MOPS [cytosol]
   Genes: peg.3010 and peg.3011 and peg.3013

776. (S)-Hydroxydecanoyl-CoA hydro-lyase, EC 4.2.1.17
   (S)-Hydroxydecanoyl-CoA ⇌ H2O + (2E)-Decenoyl-CoA  (cytosol)
   Genes: peg.4086 or peg.448

777. acyl-CoA dehydrogenase (decanoyl-CoA), EC 1.3.99.3
   NADH + H+ + (2E)-Decenoyl-CoA → NAD + Decanoyl-CoA  (cytosol)
   Genes: peg.216

778. N-Ribosylnicotinamide:orthophosphate ribosyltransferase, EC 2.4.2.1
   Phosphate + N-Ribosylnicotinamide ⇌ Nicotinamide + Ribose 1-phosphate  (cytosol)
   Genes: peg.2051 or peg.2837

779. Nicotinate D-ribonucleoside:orthophosphate ribosyltransferase, EC 2.4.2.1
   Phosphate + Nicotinate D-ribonucleoside ⇌ Niacin + Ribose 1-phosphate  (cytosol)
   Genes: peg.2051 or peg.2837

780. O-Phospho-4-hydroxy-L-threonine phospho-lyase (adding water), EC 4.2.3.1
   H2O + 4-(Phosphonooxy)-threonine → Phosphate + H+ + 4-Hydroxy-L-threonine  (cytosol)
   Genes: peg.2078

781. D-Galactose ABC transport
   H2O [cytosol] + ATP [cytosol] + Galactose [extracellular] → ADP [cytosol] + Phosphate [cytosol] + H+ [cytosol] + Galactose [cytosol]
   Genes: (peg.1829 and peg.2651 and peg.3321) or (peg.1831 and peg.2651 and peg.3321)

782. Carnitine/butyrobetaine antiporter
   Carnitine [extracellular] + gamma-butyrobetaine_C7H15NO2 [cytosol] ⇌ Carnitine [cytosol] + gamma-butyrobetaine_C7H15NO2 [extracellular]
   Genes: peg.1743